Fatty acid biosynthesis - Halomonas sp. XH26
KEGG pathway haxh00061
Organism: Halomonas sp. XH26 (Prokaryotes > Bacteria > other Gammaproteobacteria > Halomonas)
Projected from a reference pathway through KEGG orthologs, so not all of it need apply to this organism.
Only part of this genome's gene assignments is listed here.
Class: Metabolism > Lipid metabolism

[Fatty acid biosynthesis, elongation (module M00083, complete in this genome)]
1) Acetyl-[acyl-carrier protein] + Malonyl-[acyl-carrier protein] => Acetoacetyl-[acp]. Acetyl-[acyl-carrier protein] + Malonyl-[acyl-carrier protein] <=> Acetoacetyl-[acp] + CO2 + Acyl-carrier protein (R04355, EC 2.3.1.179, 2.3.1.41). Catalysed by 3-oxoacyl-[acyl-carrier-protein] synthase I: fabB (J4377_00695), fabB (J4377_00835); 3-oxoacyl-[acyl-carrier-protein] synthase II: fabF (J4377_10580).
2) Acetoacetyl-[acp] <=> (3R)-3-Hydroxybutanoyl-[acyl-carrier protein]. Reaction R04533.
3) (3R)-3-Hydroxybutanoyl-[acyl-carrier protein] <=> But-2-enoyl-[acyl-carrier protein]. (3R)-3-Hydroxybutanoyl-[acyl-carrier protein] <=> But-2-enoyl-[acyl-carrier protein] + H2O (R04428, EC 4.2.1.59). Catalysed by 3-hydroxyacyl-[acyl-carrier protein] dehydratase / trans-2-decenoyl-[acyl-carrier protein] isomerase: fabA (J4377_00700), fabA (J4377_00840); 3-hydroxyacyl-[acyl-carrier-protein] dehydratase: fabZ (J4377_02800).
4) But-2-enoyl-[acyl-carrier protein] <=> Butyryl-[acp]. Butyryl-[acp] + NAD+ <=> But-2-enoyl-[acyl-carrier protein] + NADH + H+ (R04429, EC 1.3.1.9). Catalysed by enoyl-[acyl-carrier protein] reductase I: fabI (J4377_09790). Alternatively: Butyryl-[acp] + NADP+ <=> But-2-enoyl-[acyl-carrier protein] + NADPH + H+ (R04430, EC 1.3.1.10). Catalysed by enoyl-[acyl-carrier protein] reductase I: fabI.
5) Butyryl-[acp] + Malonyl-[acyl-carrier protein] => 3-Oxohexanoyl-[acp]. Butyryl-[acp] + Malonyl-[acyl-carrier protein] <=> 3-Oxohexanoyl-[acp] + CO2 + Acyl-carrier protein (R04952, EC 2.3.1.179, 2.3.1.41). Catalysed by 3-oxoacyl-[acyl-carrier-protein] synthase I: fabB; 3-oxoacyl-[acyl-carrier-protein] synthase II: fabF.
6) 3-Oxohexanoyl-[acp] <=> (3R)-3-Hydroxyhexanoyl-[acyl-carrier protein]. Reaction R04953.
7) (3R)-3-Hydroxyhexanoyl-[acyl-carrier protein] <=> trans-Hex-2-enoyl-[acp]. (3R)-3-Hydroxyhexanoyl-[acyl-carrier protein] <=> trans-Hex-2-enoyl-[acp] + H2O (R04954, EC 4.2.1.59). Catalysed by 3-hydroxyacyl-[acyl-carrier protein] dehydratase / trans-2-decenoyl-[acyl-carrier protein] isomerase: fabA; 3-hydroxyacyl-[acyl-carrier-protein] dehydratase: fabZ.
8) trans-Hex-2-enoyl-[acp] <=> Hexanoyl-[acp]. Hexanoyl-[acp] + NAD+ <=> trans-Hex-2-enoyl-[acp] + NADH + H+ (R04955, EC 1.3.1.9). Catalysed by enoyl-[acyl-carrier protein] reductase I: fabI. Alternatively: Hexanoyl-[acp] + NADP+ <=> trans-Hex-2-enoyl-[acp] + NADPH + H+ (R04956, EC 1.3.1.10). Catalysed by enoyl-[acyl-carrier protein] reductase I: fabI.
9) Hexanoyl-[acp] + Malonyl-[acyl-carrier protein] => 3-Oxooctanoyl-[acp]. Hexanoyl-[acp] + Malonyl-[acyl-carrier protein] <=> 3-Oxooctanoyl-[acp] + CO2 + Acyl-carrier protein (R04957, EC 2.3.1.179, 2.3.1.41). Catalysed by 3-oxoacyl-[acyl-carrier-protein] synthase I: fabB; 3-oxoacyl-[acyl-carrier-protein] synthase II: fabF.
10) 3-Oxooctanoyl-[acp] <=> (3R)-3-Hydroxyoctanoyl-[acyl-carrier protein]. Reaction R04536.
11) (3R)-3-Hydroxyoctanoyl-[acyl-carrier protein] <=> trans-Oct-2-enoyl-[acp]. (3R)-3-Hydroxyoctanoyl-[acyl-carrier protein] <=> trans-Oct-2-enoyl-[acp] + H2O (R04537, EC 4.2.1.59). Catalysed by 3-hydroxyacyl-[acyl-carrier protein] dehydratase / trans-2-decenoyl-[acyl-carrier protein] isomerase: fabA; 3-hydroxyacyl-[acyl-carrier-protein] dehydratase: fabZ.
12) trans-Oct-2-enoyl-[acp] <=> Octanoyl-[acp]. Octanoyl-[acp] + NAD+ <=> trans-Oct-2-enoyl-[acp] + NADH + H+ (R04958, EC 1.3.1.9). Catalysed by enoyl-[acyl-carrier protein] reductase I: fabI. Alternatively: Octanoyl-[acp] + NADP+ <=> trans-Oct-2-enoyl-[acp] + NADPH + H+ (R04959, EC 1.3.1.10). Catalysed by enoyl-[acyl-carrier protein] reductase I: fabI.
13) Octanoyl-[acp] + Malonyl-[acyl-carrier protein] => 3-Oxodecanoyl-[acp]. Octanoyl-[acp] + Malonyl-[acyl-carrier protein] <=> 3-Oxodecanoyl-[acp] + CO2 + Acyl-carrier protein (R04960, EC 2.3.1.179, 2.3.1.41). Catalysed by 3-oxoacyl-[acyl-carrier-protein] synthase I: fabB; 3-oxoacyl-[acyl-carrier-protein] synthase II: fabF.
14) 3-Oxodecanoyl-[acp] <=> (3R)-3-Hydroxydecanoyl-[acyl-carrier protein]. Reaction R04534.
15) (3R)-3-Hydroxydecanoyl-[acyl-carrier protein] <=> trans-Dec-2-enoyl-[acp]. (3R)-3-Hydroxydecanoyl-[acyl-carrier protein] <=> trans-Dec-2-enoyl-[acp] + H2O (R04535, EC 4.2.1.59). Catalysed by 3-hydroxyacyl-[acyl-carrier protein] dehydratase / trans-2-decenoyl-[acyl-carrier protein] isomerase: fabA; 3-hydroxyacyl-[acyl-carrier-protein] dehydratase: fabZ.
16) trans-Dec-2-enoyl-[acp] <=> Decanoyl-[acp]. Decanoyl-[acp] + NAD+ <=> trans-Dec-2-enoyl-[acp] + NADH + H+ (R04961, EC 1.3.1.9). Catalysed by enoyl-[acyl-carrier protein] reductase I: fabI. Alternatively: Decanoyl-[acp] + NADP+ <=> trans-Dec-2-enoyl-[acp] + NADPH + H+ (R04962, EC 1.3.1.10). Catalysed by enoyl-[acyl-carrier protein] reductase I: fabI.
17) Decanoyl-[acp] + Malonyl-[acyl-carrier protein] => 3-Oxododecanoyl-[acp]. Decanoyl-[acp] + Malonyl-[acyl-carrier protein] <=> 3-Oxododecanoyl-[acp] + CO2 + Acyl-carrier protein (R04963, EC 2.3.1.179, 2.3.1.41). Catalysed by 3-oxoacyl-[acyl-carrier-protein] synthase I: fabB; 3-oxoacyl-[acyl-carrier-protein] synthase II: fabF.
18) 3-Oxododecanoyl-[acp] <=> (3R)-3-Hydroxydodecanoyl-[acyl-carrier protein]. Reaction R04964.
19) (3R)-3-Hydroxydodecanoyl-[acyl-carrier protein] <=> trans-Dodec-2-enoyl-[acp]. (3R)-3-Hydroxydodecanoyl-[acyl-carrier protein] <=> trans-Dodec-2-enoyl-[acp] + H2O (R04965, EC 4.2.1.59). Catalysed by 3-hydroxyacyl-[acyl-carrier protein] dehydratase / trans-2-decenoyl-[acyl-carrier protein] isomerase: fabA; 3-hydroxyacyl-[acyl-carrier-protein] dehydratase: fabZ.
20) trans-Dodec-2-enoyl-[acp] <=> Dodecanoyl-[acyl-carrier protein]. Dodecanoyl-[acyl-carrier protein] + NAD+ <=> trans-Dodec-2-enoyl-[acp] + NADH + H+ (R04724, EC 1.3.1.9). Catalysed by enoyl-[acyl-carrier protein] reductase I: fabI. Alternatively: Dodecanoyl-[acyl-carrier protein] + NADP+ <=> trans-Dodec-2-enoyl-[acp] + NADPH + H+ (R04725, EC 1.3.1.10). Catalysed by enoyl-[acyl-carrier protein] reductase I: fabI.
21) Dodecanoyl-[acyl-carrier protein] + Malonyl-[acyl-carrier protein] => 3-Oxotetradecanoyl-[acp]. Dodecanoyl-[acyl-carrier protein] + Malonyl-[acyl-carrier protein] <=> 3-Oxotetradecanoyl-[acp] + CO2 + Acyl-carrier protein (R04726, EC 2.3.1.179, 2.3.1.41). Catalysed by 3-oxoacyl-[acyl-carrier-protein] synthase I: fabB; 3-oxoacyl-[acyl-carrier-protein] synthase II: fabF.
22) 3-Oxotetradecanoyl-[acp] <=> (3R)-3-Hydroxytetradecanoyl-[acyl-carrier protein]. Reaction R04566.
23) (3R)-3-Hydroxytetradecanoyl-[acyl-carrier protein] <=> trans-Tetradec-2-enoyl-[acp]. (3R)-3-Hydroxytetradecanoyl-[acyl-carrier protein] <=> trans-Tetradec-2-enoyl-[acp] + H2O (R04568, EC 4.2.1.59). Catalysed by 3-hydroxyacyl-[acyl-carrier protein] dehydratase / trans-2-decenoyl-[acyl-carrier protein] isomerase: fabA; 3-hydroxyacyl-[acyl-carrier-protein] dehydratase: fabZ.
24) trans-Tetradec-2-enoyl-[acp] <=> Tetradecanoyl-[acp]. Tetradecanoyl-[acp] + NAD+ <=> trans-Tetradec-2-enoyl-[acp] + NADH + H+ (R04966, EC 1.3.1.9). Catalysed by enoyl-[acyl-carrier protein] reductase I: fabI. Alternatively: Tetradecanoyl-[acp] + NADP+ <=> trans-Tetradec-2-enoyl-[acp] + NADPH + H+ (R04967, EC 1.3.1.10). Catalysed by enoyl-[acyl-carrier protein] reductase I: fabI.
25) Tetradecanoyl-[acp] + Malonyl-[acyl-carrier protein] => 3-Oxohexadecanoyl-[acp]. Tetradecanoyl-[acp] + Malonyl-[acyl-carrier protein] <=> 3-Oxohexadecanoyl-[acp] + CO2 + Acyl-carrier protein (R04968, EC 2.3.1.179, 2.3.1.41). Catalysed by 3-oxoacyl-[acyl-carrier-protein] synthase I: fabB; 3-oxoacyl-[acyl-carrier-protein] synthase II: fabF.
26) 3-Oxohexadecanoyl-[acp] <=> (3R)-3-Hydroxypalmitoyl-[acyl-carrier protein]. Reaction R04543.
27) (3R)-3-Hydroxypalmitoyl-[acyl-carrier protein] <=> trans-Hexadec-2-enoyl-[acp]. (3R)-3-Hydroxypalmitoyl-[acyl-carrier protein] <=> trans-Hexadec-2-enoyl-[acp] + H2O (R04544, EC 4.2.1.59). Catalysed by 3-hydroxyacyl-[acyl-carrier protein] dehydratase / trans-2-decenoyl-[acyl-carrier protein] isomerase: fabA; 3-hydroxyacyl-[acyl-carrier-protein] dehydratase: fabZ.
28) trans-Hexadec-2-enoyl-[acp] <=> Hexadecanoyl-[acp]. Hexadecanoyl-[acp] + NAD+ <=> trans-Hexadec-2-enoyl-[acp] + NADH + H+ (R04969, EC 1.3.1.9). Catalysed by enoyl-[acyl-carrier protein] reductase I: fabI. Alternatively: Hexadecanoyl-[acp] + NADP+ <=> trans-Hexadec-2-enoyl-[acp] + NADPH + H+ (R04970, EC 1.3.1.10). Catalysed by enoyl-[acyl-carrier protein] reductase I: fabI.

[Further reactions]
  Acetyl-CoA <=> Malonyl-CoA. ATP + Acetyl-CoA + HCO3- <=> ADP + Orthophosphate + Malonyl-CoA (R00742, EC 6.4.1.2). Catalysed by acetyl-CoA carboxylase, biotin carboxylase subunit: accC (J4377_09620); acetyl-CoA carboxylase carboxyl transferase subunit alpha: J4377_02825.
  Malonyl-CoA => Malonyl-[acyl-carrier protein]. Malonyl-CoA + Acyl-carrier protein <=> CoA + Malonyl-[acyl-carrier protein] (R01626, EC 2.3.1.39). Catalysed by [acyl-carrier-protein] S-malonyltransferase: fabD (J4377_10595).
  Hexadecanoic acid => Palmitoyl-CoA. ATP + Hexadecanoic acid + CoA <=> AMP + Palmitoyl-CoA + Diphosphate (R01280, EC 6.2.1.3). Catalysed by long-chain-fatty-acid---CoA ligase: J4377_06115.
  Acyl-[acyl-carrier protein] + Malonyl-[acyl-carrier protein] => 3-Oxoacyl-[acyl-carrier protein]. Acyl-[acyl-carrier protein] + Malonyl-[acyl-carrier protein] <=> 3-Oxoacyl-[acyl-carrier protein] + CO2 + Acyl-carrier protein (R02768, EC 2.3.1.179, 2.3.1.41). Catalysed by 3-oxoacyl-[acyl-carrier-protein] synthase I: fabB; 3-oxoacyl-[acyl-carrier-protein] synthase II: fabF.
  (3R)-3-Hydroxyacyl-[acyl-carrier protein] <=> trans-2,3-Dehydroacyl-[acyl-carrier protein]. (3R)-3-Hydroxyacyl-[acyl-carrier protein] <=> trans-2,3-Dehydroacyl-[acyl-carrier protein] + H2O (R10208, EC 4.2.1.59). Catalysed by 3-hydroxyacyl-[acyl-carrier protein] dehydratase / trans-2-decenoyl-[acyl-carrier protein] isomerase: fabA; 3-hydroxyacyl-[acyl-carrier-protein] dehydratase: fabZ.
  trans-2,3-Dehydroacyl-[acyl-carrier protein] <=> Acyl-[acyl-carrier protein]. Acyl-[acyl-carrier protein] + NAD+ <=> trans-2,3-Dehydroacyl-[acyl-carrier protein] + NADH + H+ (R01403, EC 1.3.1.9). Catalysed by enoyl-[acyl-carrier protein] reductase I: fabI.
  trans-2,3-Dehydroacyl-[acyl-carrier protein] <=> Acyl-[acyl-carrier protein]. Acyl-[acyl-carrier protein] + NADP+ <=> trans-2,3-Dehydroacyl-[acyl-carrier protein] + NADPH + H+ (R01404, EC 1.3.1.10). Catalysed by enoyl-[acyl-carrier protein] reductase I: fabI.
  Hexadecanoyl-[acp] + Malonyl-[acyl-carrier protein] => 3-Oxostearoyl-[acp]. Hexadecanoyl-[acp] + Malonyl-[acyl-carrier protein] <=> 3-Oxostearoyl-[acp] + Acyl-carrier protein + CO2 (R07762, EC 2.3.1.179, 2.3.1.41). Catalysed by 3-oxoacyl-[acyl-carrier-protein] synthase I: fabB; 3-oxoacyl-[acyl-carrier-protein] synthase II: fabF.
  (3R)-3-Hydroxyoctadecanoyl-[acyl-carrier protein] <=> (2E)-Octadecenoyl-[acp]. (3R)-3-Hydroxyoctadecanoyl-[acyl-carrier protein] <=> (2E)-Octadecenoyl-[acp] + H2O (R07764, EC 2.3.1.-, 4.2.1.-). Catalysed by 3-hydroxyacyl-[acyl-carrier-protein] dehydratase: fabZ.
  (2E)-Octadecenoyl-[acp] <=> Octadecanoyl-[acyl-carrier protein]. (2E)-Octadecenoyl-[acp] + NADH + H+ <=> Octadecanoyl-[acyl-carrier protein] + NAD+ (R07765, EC 1.3.1.9). Catalysed by enoyl-[acyl-carrier protein] reductase I: fabI.
  trans-Dec-2-enoyl-[acp] <=> cis-Dec-3-enoyl-[acp] (R07639, EC 5.3.3.14). Catalysed by 3-hydroxyacyl-[acyl-carrier protein] dehydratase / trans-2-decenoyl-[acyl-carrier protein] isomerase: fabA.
  Long-chain fatty acid => Long-chain acyl-CoA. ATP + Long-chain fatty acid + CoA <=> AMP + Diphosphate + Long-chain acyl-CoA (R00390, EC 6.2.1.3). Catalysed by long-chain-fatty-acid---CoA ligase: J4377_06115.

[Modules complete in this genome]
  beta-Oxidation, acyl-CoA synthesis (M00086)
  Fatty acid biosynthesis, elongation (M00083)
